Cardiolipin Biosynthesis CL(i-13:0/i-16:0/i-12:0/i-19:0) (SMP0058308, PW059233)

Organism: Homo sapiens
Category: Disease

Summary
Cardiolipin (CL) is an important component of the inner mitochondrial membrane where it constitutes about 20% of the total lipid composition. It is essential for the optimal function of numerous enzymes that are involved in mitochondrial energy metabolism. (Wikipedia) Cardiolipin biosynthesis occurs mainly in the mitochondria, but there also exists an alternative synthesis route for CDP-diacylglycerol that takes place in the endoplasmic reticulum. This second route may supplement this pathway. All membrane-localized enzymes are coloured dark green in the image. First, dihydroxyacetone phosphate (or glycerone phosphate) from glycolysis is used by the cytosolic enzyme glycerol-3-phosphate dehydrogenase [NAD(+)] to synthesize sn-glycerol 3-phosphate. Second, the mitochondrial outer membrane enzyme glycerol-3-phosphate acyltransferase esterifies an acyl-group to the sn-1 position of sn-glycerol 3-phosphate to form 1-acyl-sn-glycerol 3-phosphate (lysophosphatidic acid or LPA). Third, the enzyme 1-acyl-sn-glycerol-3-phosphate acyltransferase converts LPA into phosphatidic acid (PA or 1,2-diacyl-sn-glycerol 3-phosphate) by esterifying an acyl-group to the sn-2 position of the glycerol backbone. PA is then transferred to the inner mitochondrial membrane to continue cardiolipin synthesis. Fourth, magnesium-dependent phosphatidate cytidylyltransferase catalyzes the conversion of PA into CDP-diacylglycerol. Fifth, CDP-diacylglycerol--glycerol-3-phosphate 3-phosphatidyltransferase synthesizes phosphatidylglycerophosphate (PGP). Sixth, phosphatidylglycerophosphatase and protein-tyrosine phosphatase dephosphorylates PGP to form phosphatidylglycerol (PG). Last, cardiolipin synthase catalyzes the synthesis of cardiolipin by transferring a phosphatidyl group from a second CDP-diacylglycerol to PG. It requires a divalent metal cation cofactor. Newly synthesized cardiolipins undergo remodeling, a process carried out by the enzyme tafazzin. A mutated tafazzin gene disrupts this post-synthetic remodeling and causes Barth syndrome (BTHS), an X-linked human disease (PMID: 16973164). BTHS patients seem to lack acyl specificity and consequently, many potential cardiolipin species can exist (PMID: 16226238).

Proteins
Phosphatidate cytidylyltransferase 2 (CDS2, O95674); Cardiolipin synthase (CRLS1, Q9UJA2); CDP-diacylglycerol--glycerol-3-phosphate 3-phosphatidyltransferase, mitochondrial (PGS1, Q32NB8); Glycerol-3-phosphate acyltransferase 1, mitochondrial (GPAM, Q9HCL2); Glycerol-3-phosphate dehydrogenase [NAD(+)], cytoplasmic (GPD1, P21695); Phosphatidylglycerophosphatase and protein-tyrosine phosphatase 1 (PTPMT1, Q8WUK0); 1-acyl-sn-glycerol-3-phosphate acyltransferase epsilon (AGPAT5, Q9NUQ2)

Metabolites
CDP-DG(i-12:0/i-19:0); CDP-DG(i-13:0/i-16:0); CL(i-13:0/i-16:0/i-12:0/i-19:0); Coenzyme A; Cytidine monophosphate; Cytidine triphosphate; Dihydroxyacetone phosphate; Glycerol 3-phosphate; Hydrogen Ion; Isohexadecanoyl-CoA; Isotridecanoyl-CoA; LPA(i-13:0/0:0); NAD; NADH; PA(i-13:0/i-16:0); PG(i-13:0/i-16:0); PGP(i-13:0/i-16:0); Phosphate; Pyrophosphate; Water

Reactions and transport
1. NADH + Dihydroxyacetone phosphate + Hydrogen Ion => NAD + Glycerol 3-phosphate; catalysed by Glycerol-3-phosphate dehydrogenase [NAD(+)], cytoplasmic (GPD1)
2. Isotridecanoyl-CoA + Glycerol 3-phosphate => Coenzyme A + LPA(i-13:0/0:0); catalysed by Glycerol-3-phosphate acyltransferase 1, mitochondrial (GPAM)
3. LPA(i-13:0/0:0) + Isohexadecanoyl-CoA => Coenzyme A + PA(i-13:0/i-16:0); catalysed by 1-acyl-sn-glycerol-3-phosphate acyltransferase epsilon (AGPAT5)
4. PA(i-13:0/i-16:0) + Cytidine triphosphate => CDP-DG(i-13:0/i-16:0) + Pyrophosphate; catalysed by Phosphatidate cytidylyltransferase 2 (CDS2); EC 2.7.7.41
5. CDP-DG(i-13:0/i-16:0) + Glycerol 3-phosphate => Cytidine monophosphate + PGP(i-13:0/i-16:0); catalysed by CDP-diacylglycerol--glycerol-3-phosphate 3-phosphatidyltransferase, mitochondrial (PGS1); EC 2.7.8.5
6. Water + PGP(i-13:0/i-16:0) => PG(i-13:0/i-16:0) + Phosphate; catalysed by Phosphatidylglycerophosphatase and protein-tyrosine phosphatase 1 (PTPMT1)
7. PG(i-13:0/i-16:0) + CDP-DG(i-12:0/i-19:0) => Cytidine monophosphate + CL(i-13:0/i-16:0/i-12:0/i-19:0); catalysed by Cardiolipin synthase (CRLS1)

Linked pathways
Glycolysis via Dihydroxyacetone phosphate

References
PMID 16678169, PMID 21173190, PMID 22409430, PMID 18238778, PMID 16460752, PMID 24549054, PMID 7772607, PMID 14702039, PMID 17974005